AGORA2 Streptococcus agalactiae GB00601: Valine, leucine, and isoleucine metabolism
Organism: Streptococcus agalactiae GB00601
12 reactions and 6 genes.

1. acetolactate synthase (ACLS), EC 2.2.1.6
   H+ + 2 Pyruvate -> (S)-2-Acetolactate + CO2  (cytosol)
   Genes: alsS

2. pyruvatethiamin diphosphate acetaldehydetransferase (ACLS_a), EC 2.2.1.6
   H+ + Pyruvate + Thiamine diphosphate -> CO2 + Hydroxy ethyl Thiamin diphosphate  (cytosol)
   Genes: SAG0332_RS120440 or alsS

3. 3 hydroxyisobutyrate dehydrogenase (HIBD), EC 1.1.1.31
   3-hydroxy-2-methylpropanoate + NAD+ -> 2-methyl-3-oxopropanoate + H+ + NADH  (cytosol)
   Genes: SAG0332_RS112955

4. Isoleucine Transaminase (ILETA), EC 2.6.1.42
   2-Oxoglutarate + L-isoleucine <-> 3-methyl-2-oxopentanoate + L-glutamate  (cytosol)
   Genes: 1154923.3.1006_18.peg

5. 2-oxoisovalerate dehydrogenase (acylating; 3-methyl-2-oxopentanoate) (OIVD3), EC 1.2.1.25
   3-methyl-2-oxopentanoate + CoA + NAD+ -> 2-methylbutanoyl-CoA(4-) + CO2 + NADH  (cytosol)

6. Leucine Transaminase (LEUTA), EC 2.6.1.42, 2.6.1.6, 2.6.1.67
   2-Oxoglutarate + L-leucine <-> 4-methyl-2-oxopentanoate + L-glutamate  (cytosol)
   Genes: 1154923.3.1006_18.peg

7. 2-oxoisovalerate dehydrogenase (acylating; 4-methyl-2-oxopentaoate) (OIVD1r), EC 1.2.1.25
   4-methyl-2-oxopentanoate + CoA + NAD+ <-> CO2 + Isovaleryl-CoA + NADH  (cytosol)

8. Valine Transaminase (VALTA), EC 2.6.1.42, 2.6.1.6
   2-Oxoglutarate + L-valine <-> 3-methyl-2-oxobutanoate + L-glutamate  (cytosol)
   Genes: 1154923.3.1006_18.peg

9. ketol-acid reductoisomerase (2-Acetolactate) (KARA2), EC 1.1.1.86
   (S)-2-Aceto-2-hydroxybutanoate + H+ + NADPH <-> (R)-2,3-Dihydroxy-3-methylpentanoate + NADP+  (cytosol)

10. Dihydroxy-acid dehydratase (2,3-dihydroxy-3-methylpentanoate) (DHAD2), EC 4.2.1.9
   (R)-2,3-Dihydroxy-3-methylpentanoate -> 3-methyl-2-oxopentanoate + H2O  (cytosol)

11. 2-Methylacetyl-CoA thiolase (MACCOAT), EC 2.3.1.16
   2-methylacetoacetyl-CoA(4-) + CoA -> Acetyl-CoA + Propanoyl-CoA  (cytosol)
   Genes: SAG0332_RS116585

12. (2R,3S)-2-methylmalyl-CoA hydro-lyase (2-methylfumaryl-CoA-forming) (MMCOAHL)
   L-erythro-3-Methylmalyl-CoA <-> H2O + H+ + Mesaconyl-CoA  (cytosol)
   Genes: WP_000667365.1

Genes: alsS, SAG0332_RS120440, SAG0332_RS112955, 1154923.3.1006_18.peg, SAG0332_RS116585, WP_000667365.1